SRR9222373.asm1 (Gibbons-Lab/2021_microbiome_course_data): Metabolite Repair
Organism: an organism or community that the file does not name
8 reactions and 2 genes.
The model file names no subsystems; reactions are grouped by the subsystem or pathway that their identifiers have in BiGG, VMH, KEGG or MetaCyc, so a group may be only a fragment of its pathway.

reaction | equation | compartment | EC | gene rule | PMID
NADHHR: NADH hydratase | H2O + NADH -> (R)-NADHX | cytosol | - | k141_15_113 (can also be spontaneous) | -
NADHXE: NADHX epimerase | Adenosine 5'-(3-{5-[(2S)-5-carbamoyl-2-hydroxy-3,4-dihydropyridin-1-yl]-5-deoxy-?-D-ribofuranosyl} dihydrogen diphosphate) <-> (R)-NADHX | cytosol | - | k141_44_39 | -
NADHHS: NADH hydratase | H2O + NADH -> Adenosine 5'-(3-{5-[(2S)-5-carbamoyl-2-hydroxy-3,4-dihydropyridin-1-yl]-5-deoxy-?-D-ribofuranosyl} dihydrogen diphosphate) | cytosol | - | k141_15_113 (can also be spontaneous) | -
NADHXD: NADHX dehydratase | ADP + Adenosine 5'-(3-{5-[(2S)-5-carbamoyl-2-hydroxy-3,4-dihydropyridin-1-yl]-5-deoxy-?-D-ribofuranosyl} dihydrogen diphosphate) -> AMP + H+ + NADH + Phosphate | cytosol | - | k141_44_39 | -
NADPHHR: NADPH hydratase | H2O + NADPH -> (R)-NADPHX | cytosol | - | k141_15_113 (can also be spontaneous) | -
NADPHXE: NADPHX epimerase | (R)-NADPHX <-> (S)-NADPHX | cytosol | - | k141_44_39 | -
NADPHXD: NADPHX dehydratase | ADP + (S)-NADPHX -> AMP + H+ + NADPH + Phosphate | cytosol | - | k141_44_39 | -
NADPHHS: NADPH hydratase | H2O + NADPH -> (S)-NADPHX | cytosol | - | k141_15_113 (can also be spontaneous) | -